A KEGG organism pathway
Organism: Gossypium hirsutum (upland cotton) (Eukaryotes > Plants > Eudicots > Mallow family) (part 7 of 7)
The steps and any description are KEGG's general ones. This genome's genes are matched to them by orthology.

Further reactions:
* 5-Phosphoribosylamine <=> 5-Phospho-alpha-D-ribose 1-diphosphate. 5-Phosphoribosylamine + Diphosphate + L-Glutamate <=> L-Glutamine + 5-Phospho-alpha-D-ribose 1-diphosphate + H2O (R01072, EC 2.4.2.14). Catalysed by amidophosphoribosyltransferase: 107902025, 107920287, 107927942, 107927966.
* L-Leucine <=> 4-Methyl-2-oxopentanoate. L-Leucine + 2-Oxoglutarate <=> 4-Methyl-2-oxopentanoate + L-Glutamate (R01090, EC 2.6.1.42). Catalysed by branched-chain amino acid aminotransferase: 107898986, 107905173, 107905209, 107913347, 107921278, 107922272, 107925432, 107930548, 107938308, 107951135, 107957884, 121217891.
* Butanoyl-CoA <=> Crotonoyl-CoA. Butanoyl-CoA + FAD <=> FADH2 + Crotonoyl-CoA (R01175, EC 1.3.3.6, 1.3.8.7). Catalysed by acyl-CoA oxidase: 107886061, 107890640, 107890952, 107893796, 107896523, 107897986, 107908239, 107912210, 107913657, 107924286, 107933091, 107938469, 107938470, 107943912, 107946128, 107946185, 121202788; acyl-CoA dehydrogenase: 107908524, 107933236.
* L-Asparagine <=> 3-Cyano-L-alanine. L-Asparagine <=> 3-Cyano-L-alanine + H2O (R01267, EC 3.5.5.4, 4.2.1.65). Catalysed by beta-cyano-L-alanine hydratase/nitrilase: 107948779, 107953166, 107954122.
* alpha-D-Glucose <=> beta-D-Glucose (R01602, EC 5.1.3.3). Catalysed by aldose 1-epimerase: 107886858, 107888631, 107892067, 107892351, 107908492, 107911262, 107961688, 121202962.
* beta-D-Glucose <=> beta-D-Glucose 6-phosphate. ATP + beta-D-Glucose <=> ADP + beta-D-Glucose 6-phosphate (R01600, EC 2.7.1.1). Catalysed by hexokinase: 107889104, 107891712, 107893309, 107897355, 107901166, 107902724, 107905797, 107911217, 107932052, 107938100, 107939469, 107940701, 107942756, 107945170, 107962718.
* alpha-D-Glucose <=> alpha-D-Glucose 6-phosphate. ATP + alpha-D-Glucose <=> ADP + alpha-D-Glucose 6-phosphate (R01786, EC 2.7.1.1). Catalysed by hexokinase: 107889104, 107891712, 107893309, 107897355, 107901166, 107902724, 107905797, 107911217, 107932052, 107938100, 107939469, 107940701, 107942756, 107945170, 107962718.
* (S)-3-Hydroxybutanoyl-CoA <=> Acetoacetyl-CoA. (S)-3-Hydroxybutanoyl-CoA + NAD+ <=> Acetoacetyl-CoA + NADH + H+ (R01975, EC 1.1.1.35). Catalysed by enoyl-CoA hydratase/3-hydroxyacyl-CoA dehydrogenase: 107891859, 107896697, 107901248, 107916181, 107930826, 107932835, 107932954, 107939487, 121206665, 121230435.
* 2-Hexaprenyl-3-methyl-5-hydroxy-6-methoxy-1,4-benzoquinone <=> Ubiquinone-6. 2-Hexaprenyl-3-methyl-5-hydroxy-6-methoxy-1,4-benzoquinone + S-Adenosyl-L-methionine <=> Ubiquinone-6 + S-Adenosyl-L-homocysteine (R02175, EC 2.1.1.64). Catalysed by polyprenyldihydroxybenzoate methyltransferase / 3-demethylubiquinol 3-O-methyltransferase: 107922391, 107925417.
* N-Acetylornithine <=> N-Acetyl-L-glutamate 5-semialdehyde. N-Acetylornithine + 2-Oxoglutarate <=> N-Acetyl-L-glutamate 5-semialdehyde + L-Glutamate (R02283, EC 2.6.1.11). Catalysed by acetylornithine aminotransferase: 107889047, 107891631.
* Cinnamaldehyde <=> Cinnamoyl-CoA. Cinnamaldehyde + CoA + NADP+ <=> Cinnamoyl-CoA + NADPH + H+ (R02506, EC 1.2.1.44). Catalysed by cinnamoyl-CoA reductase: 107906426, 107906697, 107944619, 107950021, 107953070, 107954293, 107958455, 107959302.
* (+)-Neomenthol <=> (-)-Menthone. (+)-Neomenthol + NADP+ <=> (-)-Menthone + NADPH + H+ (R02548, EC 1.1.1.208). Catalysed by (+)-neomenthol dehydrogenase: 107896281, 107896282, 107911966, 107915703, 107915704, 107915705, 107929218, 107952923, 107952926, 107952927, 107952929, 107953124, 107954547, 107954548, 107954549, 121219446.
* Prunasin <=> Mandelonitrile. Prunasin + H2O <=> Mandelonitrile + D-Glucose (R02558, EC 3.2.1.21). Catalysed by beta-glucosidase: 107893663, 107895207, 107896580, 107918363, 107918844, 107920057, 107951944, 107956227, 107959284, 107961701, 121210104; beta-glucosidase: 107887611, 107891680, 107891956, 107893769, 107901787, 107904388, 107906603, 107921228, 107925851, 107941931, 107941936, 107943250, 107943616, 107959239, 121217647, 121229084; beta-glucosidase: 107888800, 107895281, 107901943, 107902621, 107903150, 107903153, 107903154, 107920189, 107925187, 107925188, 107925189, 107935376, 107935377, 107936626, 107945844, 107953918, 107960698, 107961272, 107961977, 107961978, 121203088.
* Long-chain acyl-CoA <=> Long-chain fatty acid. Long-chain acyl-CoA + H2O <=> Long-chain fatty acid + CoA (R09450, EC 3.1.2.2). Catalysed by acyl-coenzyme A thioesterase 1/2/4: 107923939.
* Long-chain acyl-CoA <=> Wax ester (R09474, EC 2.3.1.20). Catalysed by diacylglycerol/phytol O-acyltransferase: 107888440, 107923304, 107923756, 107927958, 107941770, 121214845.
* Long-chain acyl-CoA <=> Long-chain alcohol. Long-chain acyl-CoA + 2 NADPH + 2 H+ <=> Long-chain alcohol + 2 NADP+ + CoA (R10104, EC 1.2.1.84). Catalysed by alcohol-forming fatty acyl-CoA reductase: 107889164, 107889483, 107891237, 107891584, 107892577, 107911030, 107932424, 107949026, 107953279, 107961703.
* Long-chain alcohol <=> Wax ester. Long-chain acyl-CoA + Long-chain alcohol <=> CoA + Wax ester (R13459, EC 2.3.1.75). Catalysed by long-chain-alcohol O-fatty-acyltransferase: 107903425, 107903427, 107921834, 107932723.
* Tropine <=> Tropinone. Tropine + NADP+ <=> Tropinone + NADPH + H+ (R02832, EC 1.1.1.206). Catalysed by tropinone reductase I: 107889646, 107891073, 107906578, 107919569, 107934541, 107934614, 107934740, 107944113, 107944114, 107952983, 107955135, 107959140, 107959141, 121212682, 121212683, 121212684, 121212685, 121217665, 121225361, 121225363, 121229570.
* Prunasin <=> Amygdalin. Prunasin + D-Glucose <=> Amygdalin + H2O (R02985, EC 3.2.1.21). Catalysed by beta-glucosidase: 107893663, 107895207, 107896580, 107918363, 107918844, 107920057, 107951944, 107956227, 107959284, 107961701, 121210104; beta-glucosidase: 107887611, 107891680, 107891956, 107893769, 107901787, 107904388, 107906603, 107921228, 107925851, 107941931, 107941936, 107943250, 107943616, 107959239, 121217647, 121229084; beta-glucosidase: 107888800, 107895281, 107901943, 107902621, 107903150, 107903153, 107903154, 107920189, 107925187, 107925188, 107925189, 107935376, 107935377, 107936626, 107945844, 107953918, 107960698, 107961272, 107961977, 107961978, 121203088.
* (S)-3-Hydroxybutanoyl-CoA <=> Crotonoyl-CoA. (S)-3-Hydroxybutanoyl-CoA <=> Crotonoyl-CoA + H2O (R03026, EC 4.2.1.17). Catalysed by enoyl-CoA hydratase: 107910232, 107952046, 121213727; enoyl-CoA hydratase/3-hydroxyacyl-CoA dehydrogenase: 107891859, 107896697, 107901248, 107916181, 107930826, 107932835, 107932954, 107939487, 121206665, 121230435.
* (S)-2-Methylbutanoyl-CoA <=> 2-Methylbut-2-enoyl-CoA. (S)-2-Methylbutanoyl-CoA + Acceptor <=> 2-Methylbut-2-enoyl-CoA + Reduced acceptor (R03172, EC 1.3.8.7). Catalysed by acyl-CoA dehydrogenase: 107908524, 107933236.
* Links (S)-2-Methylbutanoyl-CoA and CoA. (S)-2-Methylbutanoyl-CoA + Enzyme N6-(dihydrolipoyl)lysine <=> CoA + [Dihydrolipoyllysine-residue (2-methylpropanoyl)transferase] S-(2-methylbutanoyl)dihydrolipoyllysine (R03174, EC 2.3.1.168). Catalysed by 2-oxoisovalerate dehydrogenase E2 component (dihydrolipoyl transacylase): 107931504, 107935162.
* Lathosterol <=> 5alpha-Cholest-8-en-3beta-ol (R03353, EC 5.3.3.5). Catalysed by cholestenol Delta-isomerase: 107888454, 107888521.
* (3Z)-Phytochromobilin <=> Biliverdin. (3Z)-Phytochromobilin + 2 Oxidized ferredoxin <=> Biliverdin + 2 Reduced ferredoxin (R03678, EC 1.3.7.4). Catalysed by phytochromobilin:ferredoxin oxidoreductase: 107939449, 107945135.
* 5-Phosphoribosylamine <=> 5'-Phosphoribosylglycinamide. ATP + 5-Phosphoribosylamine + Glycine <=> ADP + Orthophosphate + 5'-Phosphoribosylglycinamide (R04144, EC 6.3.4.13). Catalysed by phosphoribosylamine---glycine ligase: 107925438, 107928244, 107945191.
* 5'-Phosphoribosylglycinamide <=> 5'-Phosphoribosyl-N-formylglycinamide. 10-Formyltetrahydrofolate + 5'-Phosphoribosylglycinamide <=> Tetrahydrofolate + 5'-Phosphoribosyl-N-formylglycinamide (R04325, EC 2.1.2.2). Catalysed by phosphoribosylglycinamide formyltransferase: 107910072, 107961941.
* 5'-Phosphoribosyl-N-formylglycinamide <=> 2-(Formamido)-N1-(5'-phosphoribosyl)acetamidine. ATP + 5'-Phosphoribosyl-N-formylglycinamide + L-Glutamine + H2O <=> ADP + Orthophosphate + 2-(Formamido)-N1-(5'-phosphoribosyl)acetamidine + L-Glutamate (R04463, EC 6.3.5.3). Catalysed by phosphoribosylformylglycinamidine synthase: 107898280, 107938912, 107948329.
* 2-(Formamido)-N1-(5'-phosphoribosyl)acetamidine <=> Aminoimidazole ribotide. ATP + 2-(Formamido)-N1-(5'-phosphoribosyl)acetamidine <=> ADP + Orthophosphate + Aminoimidazole ribotide (R04208, EC 6.3.3.1). Catalysed by phosphoribosylformylglycinamidine cyclo-ligase: 107912339, 107924705.
* 1-(5-Phospho-D-ribosyl)-5-amino-4-imidazolecarboxylate <=> Aminoimidazole ribotide. 1-(5-Phospho-D-ribosyl)-5-amino-4-imidazolecarboxylate <=> Aminoimidazole ribotide + CO2 (R04209, EC 4.1.1.21). Catalysed by phosphoribosylaminoimidazole carboxylase: 107889325, 107926745, 107949056, 121225607.
* 1-(5-Phospho-D-ribosyl)-5-amino-4-imidazolecarboxylate <=> 1-(5'-Phosphoribosyl)-5-amino-4-(N-succinocarboxamide)-imidazole. ATP + 1-(5-Phospho-D-ribosyl)-5-amino-4-imidazolecarboxylate + L-Aspartate <=> ADP + Orthophosphate + 1-(5'-Phosphoribosyl)-5-amino-4-(N-succinocarboxamide)-imidazole (R04591, EC 6.3.2.6). Catalysed by phosphoribosylaminoimidazole-succinocarboxamide synthase: 107905071, 107957797.
* 1-(5'-Phosphoribosyl)-5-amino-4-(N-succinocarboxamide)-imidazole <=> 1-(5'-Phosphoribosyl)-5-amino-4-imidazolecarboxamide. 1-(5'-Phosphoribosyl)-5-amino-4-(N-succinocarboxamide)-imidazole <=> Fumarate + 1-(5'-Phosphoribosyl)-5-amino-4-imidazolecarboxamide (R04559, EC 4.3.2.2). Catalysed by adenylosuccinate lyase: 107955158, 107957114.
* 1-(5'-Phosphoribosyl)-5-amino-4-imidazolecarboxamide <=> 1-(5'-Phosphoribosyl)-5-formamido-4-imidazolecarboxamide. 10-Formyltetrahydrofolate + 1-(5'-Phosphoribosyl)-5-amino-4-imidazolecarboxamide <=> Tetrahydrofolate + 1-(5'-Phosphoribosyl)-5-formamido-4-imidazolecarboxamide (R04560, EC 2.1.2.3). Catalysed by phosphoribosylaminoimidazolecarboxamide formyltransferase / IMP cyclohydrolase: 107917973, 107922457, 107927686, 107945295.
* (2S,3S)-3-Hydroxy-2-methylbutanoyl-CoA <=> 2-Methylbut-2-enoyl-CoA. (2S,3S)-3-Hydroxy-2-methylbutanoyl-CoA <=> 2-Methylbut-2-enoyl-CoA + H2O (R04204, EC 4.2.1.17). Catalysed by enoyl-CoA hydratase: 107910232, 107952046, 121213727.
* (-)-Jasmonic acid <=> Methyl jasmonate. S-Adenosyl-L-methionine + (-)-Jasmonic acid <=> S-Adenosyl-L-homocysteine + Methyl jasmonate (R05759, EC 2.1.1.141). Catalysed by jasmonate O-methyltransferase: 107905447, 107911320, 107935062, 107943429, 107957963.
* Divinyl chlorophyllide a <=> Chlorophyllide. Divinyl chlorophyllide a + NADPH + H+ <=> Chlorophyllide + NADP+ (R06272, EC 1.3.1.75). Catalysed by divinyl chlorophyllide a 8-vinyl-reductase: 107895769, 107913651.
* Chlorophyllide <=> Protochlorophyllide. Chlorophyllide + NADP+ <=> Protochlorophyllide + NADPH + H+ (R03845, EC 1.3.1.33). Catalysed by protochlorophyllide reductase: 107895278, 107898942, 107903551, 107920621, 107948638, 121228220.
* Protochlorophyllide <=> Divinylprotochlorophyllide. Divinylprotochlorophyllide + NADPH + H+ <=> Protochlorophyllide + NADP+ (R06896, EC 1.3.1.75). Catalysed by divinyl chlorophyllide a 8-vinyl-reductase: 107895769, 107913651.
* Chlorophyllide <=> Chlorophyll a. Chlorophyll a + H2O <=> Chlorophyllide + Phytol (R05618, EC 3.1.1.14). Catalysed by chlorophyllase: 107887126, 107914870, 107936486, 107940220.
* Chlorophyll a <=> Pheophytin a. Chlorophyll a + 2 H+ <=> Pheophytin a + Magnesium cation (R08584, EC 4.99.1.10). Catalysed by magnesium dechelatase: 107910395, 107915295, 107926912, 107929203, 107929996, 107951459, 107963689.
* Chlorophyllide <=> Chlorophyll a. Chlorophyllide + Phytyl diphosphate <=> Chlorophyll a + Diphosphate (R06284, EC 2.5.1.62). Catalysed by chlorophyll/bacteriochlorophyll a synthase: 107899551, 107931248.
* Chlorophyllide <=> 7(1)-Hydroxychlorophyllide a. Chlorophyllide + Oxygen + NADPH + H+ <=> 7(1)-Hydroxychlorophyllide a + H2O + NADP+ (R08203, EC 1.14.13.122). Catalysed by chlorophyllide a oxygenase: 107905015, 107924574.
* 7(1)-Hydroxychlorophyllide a <=> Chlorophyllide b. 7(1)-Hydroxychlorophyllide a + Oxygen + NADPH + H+ <=> Chlorophyllide b + 2 H2O + NADP+ (R08204, EC 1.14.13.122). Catalysed by chlorophyllide a oxygenase: 107905015, 107924574.
* Chlorophyllide b <=> Chlorophyll b. Chlorophyllide b + Phytyl diphosphate <=> Chlorophyll b + Diphosphate (R09067, EC 2.5.1.62). Catalysed by chlorophyll/bacteriochlorophyll a synthase: 107899551, 107931248.
* Chlorophyll b <=> 7(1)-Hydroxychlorophyll a. 7(1)-Hydroxychlorophyll a + NAD+ <=> Chlorophyll b + NADH + H+ (R09069, EC 1.1.1.294). Catalysed by chlorophyll(ide) b reductase: 107896251, 107907214, 107915739, 107958763.
* 7(1)-Hydroxychlorophyll a <=> Chlorophyll a. 7(1)-Hydroxychlorophyll a + 2 Reduced ferredoxin + 2 H+ <=> Chlorophyll a + 2 Oxidized ferredoxin + H2O (R09071, EC 1.17.7.2). Catalysed by 7-hydroxymethyl chlorophyll a reductase: 107915002, 107924239.
* Chlorophyll b <=> 7(1)-Hydroxychlorophyll a. 7(1)-Hydroxychlorophyll a + NADP+ <=> Chlorophyll b + NADPH + H+ (R09070, EC 1.1.1.294). Catalysed by chlorophyll(ide) b reductase: 107896251, 107907214, 107915739, 107958763.
* Chlorophyllide b <=> Chlorophyll b. Chlorophyll b + H2O <=> Chlorophyllide b + Phytol (R09068, EC 3.1.1.14). Catalysed by chlorophyllase: 107887126, 107914870, 107936486, 107940220.
* 7(1)-Hydroxychlorophyllide a <=> Chlorophyllide b. 7(1)-Hydroxychlorophyllide a + NAD+ <=> Chlorophyllide b + NADH + H+ (R08914, EC 1.1.1.294). Catalysed by chlorophyll(ide) b reductase: 107896251, 107907214, 107915739, 107958763.
* 7(1)-Hydroxychlorophyllide a <=> Chlorophyllide b. 7(1)-Hydroxychlorophyllide a + NADP+ <=> Chlorophyllide b + NADPH + H+ (R08915, EC 1.1.1.294). Catalysed by chlorophyll(ide) b reductase: 107896251, 107907214, 107915739, 107958763.
* Chlorophyllide <=> Pheophorbide a. Chlorophyllide + 2 H+ <=> Pheophorbide a + Magnesium cation (R09033, EC 4.99.1.10). Catalysed by magnesium dechelatase: 107910395, 107915295, 107926912, 107929203, 107929996, 107951459, 107963689.
* Pheophorbide a <=> Red chlorophyll catabolite. Pheophorbide a + 2 Reduced ferredoxin + 2 H+ + Oxygen <=> Red chlorophyll catabolite + 2 Oxidized ferredoxin (R08921, EC 1.14.15.17). Catalysed by pheophorbide a oxygenase: 107912983, 107954179.
* Bacteriochlorophyllide a <=> Geranylgeranyl bacteriochlorophyllide a. Geranylgeranyl diphosphate + Bacteriochlorophyllide a <=> Geranylgeranyl bacteriochlorophyllide a + Diphosphate (R11514, EC 2.5.1.133). Catalysed by chlorophyll/bacteriochlorophyll a synthase: 107899551, 107931248.
* Divinyl chlorophyllide a <=> Divinylprotochlorophyllide. Divinyl chlorophyllide a + NADP+ <=> Divinylprotochlorophyllide + NADPH + H+ (R06286, EC 1.3.1.33). Catalysed by protochlorophyllide reductase: 107895278, 107898942, 107903551, 107920621, 107948638, 121228220.
* (-)-Epiafzelechin <=> Pelargonidin. (-)-Epiafzelechin + 2 NADP+ <=> Pelargonidin + 2 NADPH + H+ (R06541, EC 1.3.1.77). Catalysed by anthocyanidin reductase: 107905961, 107938221.
* (-)-Epicatechin <=> Cyanidin. (-)-Epicatechin + 2 NADP+ <=> Cyanidin + 2 NADPH + H+ (R06542, EC 1.3.1.77). Catalysed by anthocyanidin reductase: 107905961, 107938221.
* Cyanidin <=> Leucocyanidin. Cyanidin + Succinate + CO2 + 2 H2O <=> Leucocyanidin + 2-Oxoglutarate + Oxygen + H+ (R05036, EC 1.14.20.4). Catalysed by anthocyanidin synthase: 107926986, 107930062, 107936429.
* Leucocyanidin <=> Taxifolin. Leucocyanidin + NADP+ <=> Taxifolin + NADPH + H+ (R03636, EC 1.1.1.219). Catalysed by bifunctional dihydroflavonol 4-reductase/flavanone 4-reductase: 107905441, 107935085, 107938889, 107957957.
* Leucocyanidin <=> Taxifolin. Leucocyanidin + 2-Oxoglutarate + Oxygen <=> Taxifolin + Succinate + CO2 + H2O (R05723, EC 1.14.20.4). Catalysed by anthocyanidin synthase: 107926986, 107930062, 107936429.
* Leucocyanidin <=> (+)-Catechin. Leucocyanidin + NADPH + H+ <=> (+)-Catechin + NADP+ + H2O (R06532, EC 1.17.1.3). Catalysed by leucoanthocyanidin reductase: 107931042, 107934794, 107946451, 121224433.
* Cyanidin <=> Cyanidin 3-O-glucoside. Cyanidin + UDP-glucose <=> Cyanidin 3-O-glucoside + UDP (R06535, EC 2.4.1.115). Catalysed by anthocyanidin 3-O-glucosyltransferase: 107924731, 107950567.
* (-)-Epigallocatechin <=> Delphinidin. (-)-Epigallocatechin + 2 NADP+ <=> Delphinidin + 2 NADPH + H+ (R06543, EC 1.3.1.77). Catalysed by anthocyanidin reductase: 107905961, 107938221.
* Delphinidin <=> Leucodelphinidin. Delphinidin + Succinate + CO2 + 2 H2O <=> Leucodelphinidin + 2-Oxoglutarate + Oxygen + H+ (R05037, EC 1.14.20.4). Catalysed by anthocyanidin synthase: 107926986, 107930062, 107936429.
* Leucodelphinidin <=> Dihydromyricetin. Leucodelphinidin + NADP+ <=> Dihydromyricetin + NADPH + H+ (R05038, EC 1.1.1.219). Catalysed by bifunctional dihydroflavonol 4-reductase/flavanone 4-reductase: 107905441, 107935085, 107938889, 107957957.
* Leucodelphinidin <=> (+)-Gallocatechin. Leucodelphinidin + NADPH + H+ <=> (+)-Gallocatechin + NADP+ + H2O (R06533, EC 1.17.1.3). Catalysed by leucoanthocyanidin reductase: 107931042, 107934794, 107946451, 121224433.
* Delphinidin <=> Delphinidin 3-O-glucoside. Delphinidin + UDP-glucose <=> Delphinidin 3-O-glucoside + UDP (R06536, EC 2.4.1.115). Catalysed by anthocyanidin 3-O-glucosyltransferase: 107924731, 107950567.
* Lathosterol <=> 7-Dehydrocholesterol. Lathosterol + 2 Ferrocytochrome b5 + Oxygen + 2 H+ <=> 7-Dehydrocholesterol + 2 Ferricytochrome b5 + 2 H2O (R07215, EC 1.14.19.20). Catalysed by Delta7-sterol 5-desaturase: 107934227, 107953438.
* 1,7-Dimethylxanthine <=> 1,7-Dimethyluric acid. 1,7-Dimethylxanthine + Oxygen + H2O <=> 1,7-Dimethyluric acid + Hydrogen peroxide (R07977, EC 1.17.3.2). Catalysed by xanthine dehydrogenase/oxidase: 107889340, 107891396.
* (+)-Borneol <=> (+)-Camphor. (+)-Borneol + NAD+ <=> (+)-Camphor + NADH + H+ (R02944, EC 1.1.1.198). Catalysed by (+)-borneol dehydrogenase: 107895930, 107896325.
* Primary fluorescent chlorophyll catabolite <=> Red chlorophyll catabolite. Primary fluorescent chlorophyll catabolite + 2 Oxidized ferredoxin <=> Red chlorophyll catabolite + 2 Reduced ferredoxin + 2 H+ (R09032, EC 1.3.7.12). Catalysed by red chlorophyll catabolite reductase: 107897716, 107913254.
* Long-chain aldehyde <=> Alkane. Long-chain aldehyde <=> Alkane + CO (R09466, EC 4.1.99.5). Catalysed by aldehyde decarbonylase: 107894217, 107900564, 107937194, 107946270, 107948639, 107960346, 107961728, 107962103, 107962105, 107962106, 121212615, 121218563.
* (2E,6E)-Farnesol <=> trans,trans-Farnesyl phosphate. (2E,6E)-Farnesol + CTP <=> trans,trans-Farnesyl phosphate + CDP (R09849, EC 2.7.1.216). Catalysed by farnesol kinase: 107927038, 107936061, 107957660, 107963843.
* (+)-Secoisolariciresinol <=> (-)-Lariciresinol. (+)-Secoisolariciresinol + NADP+ <=> (-)-Lariciresinol + NADPH + H+ (R10228, EC 1.23.1.4). Catalysed by pinoresinol/lariciresinol reductase: 107900659, 107900663, 107929415, 107929420.
* (-)-Lariciresinol <=> (-)-Pinoresinol. (-)-Lariciresinol + NADP+ <=> (-)-Pinoresinol + NADPH + H+ (R10227, EC 1.23.1.3). Catalysed by pinoresinol/lariciresinol reductase: 107900659, 107900663, 107929415, 107929420.
* (2E,6E)-Farnesol <=> 2-trans,6-trans-Farnesal. (2E,6E)-Farnesol + NAD+ <=> 2-trans,6-trans-Farnesal + NADH + H+ (R10412, EC 1.1.1.354). Catalysed by NAD+-dependent farnesol dehydrogenase: 107905556, 107958109.
* Very-long-chain (3R)-3-hydroxyacyl-CoA <=> Very-long-chain 3-oxoacyl-CoA. Very-long-chain (3R)-3-hydroxyacyl-CoA + NADP+ <=> Very-long-chain 3-oxoacyl-CoA + NADPH + H+ (R10826, EC 1.1.1.330). Catalysed by 17beta-estradiol 17-dehydrogenase / very-long-chain 3-oxoacyl-CoA reductase: 107886000, 107886008, 107886490, 107907878, 107909730, 107950155, 107950163, 121203366.
* Very-long-chain (3R)-3-hydroxyacyl-CoA <=> Very-long-chain trans-2,3-dehydroacyl-CoA. Very-long-chain (3R)-3-hydroxyacyl-CoA <=> Very-long-chain trans-2,3-dehydroacyl-CoA + H2O (R10827, EC 4.2.1.134). Catalysed by very-long-chain (3R)-3-hydroxyacyl-CoA dehydratase: 107913394, 107950284, 107963934, 121202797.
* Very-long-chain trans-2,3-dehydroacyl-CoA <=> Very-long-chain acyl-CoA. Very-long-chain acyl-CoA + NADP+ <=> Very-long-chain trans-2,3-dehydroacyl-CoA + NADPH + H+ (R10828, EC 1.3.1.93). Catalysed by very-long-chain enoyl-CoA reductase: 107904734, 107934412, 107959873, 121207779.
* Bacteriochlorophyll a <=> Geranylgeranyl bacteriochlorophyllide a. Bacteriochlorophyll a + 3 NADP+ <=> Geranylgeranyl bacteriochlorophyllide a + 3 NADPH + 3 H+ (R11226, EC 1.3.1.111). Catalysed by geranylgeranyl diphosphate/geranylgeranyl-bacteriochlorophyllide a reductase: 107890070, 107891506, 107897682, 107949818.
* Dihydro-4-coumaroyl-CoA <=> Phloretin. Dihydro-4-coumaroyl-CoA + 3 Malonyl-CoA <=> Phloretin + 4 CoA + 3 CO2 (R12117, EC 2.3.1.74). Catalysed by chalcone synthase: 107888447, 107888463, 107897115, 107897841, 107897842, 107912380, 107914126, 107914136, 107914891, 107914895, 107915293, 107927759, 107934810, 107934821, 107957085.
* Phloretin <=> Phlorizin. UDP-glucose + Phloretin <=> UDP + Phlorizin (R12088, EC 2.4.1.357). Catalysed by phlorizin synthase: 107930943, 107955595, 107955596, 107955597.
* 9-Hydroxy-12-oxo-10(E),15(Z)-octadecadienoic acid <=> 9-Hydroxy-12-oxo-15(Z)-octadecenoic acid. 9-Hydroxy-12-oxo-10(E),15(Z)-octadecadienoic acid + NADPH + H+ <=> 9-Hydroxy-12-oxo-15(Z)-octadecenoic acid + NADP+ (R12141, EC 1.3.1.-). Catalysed by chloroplastic oxoene reductase: 107943452, 107943455, 107943456, 107954963, 107954964, 107954965, 107955394, 121219404, 121219405, 121232161.
* UDP-glucose <=> D-Glucose 1-phosphate. UDP-glucose + H2O <=> UMP + D-Glucose 1-phosphate (R00287, EC 3.6.1.9). Catalysed by ectonucleotide pyrophosphatase/phosphodiesterase family member 1/3: 107887253, 107901121, 107907144, 107937730.
* UDP-glucose <=> D-Glucose 1-phosphate. UTP + D-Glucose 1-phosphate <=> Diphosphate + UDP-glucose (R00289, EC 2.7.7.64, 2.7.7.9). Catalysed by UTP--glucose-1-phosphate uridylyltransferase: 107891001, 107895238, 107912877, 107913328, 107916979, 121204914; UDP-sugar pyrophosphorylase: 107897588, 107938693, 107939552, 107949516.
* UDP-glucose <=> Amylose. UDP-glucose + Amylose <=> UDP + Amylose (R00292, EC 2.4.1.242). Catalysed by granule-bound starch synthase: 107890807, 107911823, 107929513, 107930241, 107947218, 107948245.
* D-Fructose <=> D-Fructose 6-phosphate. ATP + D-Fructose <=> ADP + D-Fructose 6-phosphate (R00760, EC 2.7.1.1, 2.7.1.4). Catalysed by hexokinase: 107889104, 107891712, 107893309, 107897355, 107901166, 107902724, 107905797, 107911217, 107932052, 107938100, 107939469, 107940701, 107942756, 107945170, 107962718; fructokinase: 107890543, 107890725, 107896928, 107914659, 107925844, 107930188, 107936631, 107944055, 107947288, 107953913, 107957180, 121219561.
* UDP-glucose <=> Sucrose 6'-phosphate. UDP-glucose + D-Fructose 6-phosphate <=> UDP + Sucrose 6'-phosphate (R00766, EC 2.4.1.14). Catalysed by sucrose-phosphate synthase: 107897149, 107914058, 107914804, 107940066, 107948694, 107959558, 107962903, 121212592, 121218323, 121225232.
* Sucrose 6'-phosphate <=> Sucrose. Sucrose 6'-phosphate + H2O <=> Sucrose + Orthophosphate (R00805, EC 3.1.3.24). Catalysed by sucrose-6-phosphatase: 107893582, 107899194, 107904387, 121217938.
* Sucrose <=> D-Fructose. Sucrose + H2O <=> D-Fructose + D-Glucose (R00801, EC 3.2.1.20, 3.2.1.26). Catalysed by alpha-glucosidase: 107906321, 107941166; beta-fructofuranosidase: 107886092, 107890652, 107896340, 107896510, 107897405, 107897406, 107899251, 107908686, 107916374, 107916376, 107925518, 107928122, 107931280, 107933480, 107946849, 107947357, 107948309, 107949664, 107950663, 121211139, 121215354; beta-fructofuranosidase: 107886421, 107888345, 107889352, 107891383, 107893742, 107893760, 107895101, 107900952, 107904886, 107908674, 107916214, 107917953, 107918157, 107920134, 107922308, 107923558, 107923640, 107927205, 107927538, 107927959, 107933805, 107936512, 107957486, 121206131, 121216237, 121220866, 121225030.
* Sucrose <=> UDP-glucose. UDP-glucose + D-Fructose <=> UDP + Sucrose (R00806, EC 2.4.1.13). Catalysed by sucrose synthase: 107893375, 107899372, 107901027, 107901030, 107907080, 107910106, 107924200, 107926875, 107929861, 107937480, 107942366, 107953943, 107958826, 107962183, 121212571.
* UDP-glucose <=> alpha,alpha'-Trehalose 6-phosphate. UDP-glucose + alpha-D-Glucose 6-phosphate <=> UDP + alpha,alpha'-Trehalose 6-phosphate (R02737, EC 2.4.1.15). Catalysed by trehalose 6-phosphate synthase/phosphatase: 107886340, 107886610, 107891731, 107891734, 107904029, 107905827, 107905844, 107909640, 107909970, 107912171, 107915056, 107920110, 107923677, 107925139, 107926625, 107928095, 107933574, 107933918, 107951015, 107953549, 107960238, 107960443, 121202812, 121206088, 121218685, 121219793.
* alpha,alpha'-Trehalose 6-phosphate <=> alpha,alpha-Trehalose. alpha,alpha'-Trehalose 6-phosphate + H2O <=> alpha,alpha-Trehalose + Orthophosphate (R02778, EC 3.1.3.12). Catalysed by trehalose 6-phosphate phosphatase: 107886093, 107892843, 107900326, 107905127, 107913689, 107918432, 107921821, 107929511, 107930231, 107933482, 107943797, 107943939, 107945526, 107946851, 107947255, 107947356, 107949665, 107950469, 107957739, 107963224, 107963514, 121208703; trehalose 6-phosphate synthase/phosphatase: 107886340, 107886610, 107891731, 107891734, 107904029, 107905827, 107905844, 107909640, 107909970, 107912171, 107915056, 107920110, 107923677, 107925139, 107926625, 107928095, 107933574, 107933918, 107951015, 107953549, 107960238, 107960443, 121202812, 121206088, 121218685, 121219793.
* Links UDP-glucose and UDP-6-sulfoquinovose. UDP-glucose + Sulfite <=> UDP-6-sulfoquinovose + H2O (R05775, EC 3.13.1.1). Catalysed by UDP-sulfoquinovose synthase: 107907010, 107958874.
* (S)-3-Methyl-2-oxopentanoic acid + Enzyme N6-(lipoyl)lysine <=> [Dihydrolipoyllysine-residue (2-methylpropanoyl)transferase] S-(2-methylbutanoyl)dihydrolipoyllysine + CO2 (R04225, EC 1.2.4.4). Catalysed by 2-oxoisovalerate dehydrogenase E1 component subunit alpha: 107910399, 107914135, 107935806, 107951462, 107957713, 107959621; 2-oxoisovalerate dehydrogenase E1 component subunit beta: 107907384, 107907527.
* Prephytoene diphosphate <=> all-trans-Phytoene + Diphosphate (R07270, EC 2.5.1.32). Catalysed by 15-cis-phytoene synthase: 107899374, 107900428, 107914299, 107953940, 107959745, 107960922, 107963591, 121221084.
* Episterol + 2 Ferrocytochrome b5 + Oxygen + 2 H+ <=> 5,7,24(28)-Ergostatrienol + 2 Ferricytochrome b5 + 2 H2O (R07505). Catalysed by Delta7-sterol 5-desaturase: 107934227, 107953438.
* Enzyme N6-(dihydrolipoyl)lysine + NAD+ <=> Enzyme N6-(lipoyl)lysine + NADH + H+ (R07618, EC 1.8.1.4). Catalysed by dihydrolipoyl dehydrogenase: 107888950, 107892112, 107910553, 107926533, 107943359, 107951589.

Other genes on the map:
* 107897656: pyruvate, phosphate dikinase 2 [K01006; EC 2.7.9.1]
* 107915082: pyruvate, phosphate dikinase 2 isoform X1 [K01006; EC 2.7.9.1]
* 107890944: pyruvate decarboxylase 2 isoform X1 [K01568; EC 4.1.1.1]
* 107890945: pyruvate decarboxylase 2 [K01568; EC 4.1.1.1]
* 107932439: pyruvate decarboxylase 1-like isoform X1 [K01568; EC 4.1.1.1]
* 107937059: pyruvate decarboxylase 2 [K01568; EC 4.1.1.1]
* 107937060: pyruvate decarboxylase 2 isoform X1 [K01568; EC 4.1.1.1]
* 107946921: pyruvate decarboxylase 2-like isoform X1 [K01568; EC 4.1.1.1]
* 107958418: pyruvate decarboxylase 1 [K01568; EC 4.1.1.1]
* 107889178: N-carbamoylputrescine amidase [K12251; EC 3.5.1.53]
* 107891527: N-carbamoylputrescine amidase [K12251; EC 3.5.1.53]
* 107901276: cytochrome P450 734A1-like [K15639; EC 1.14.-.-]
* 107907257: cytochrome P450 734A1 [K15639; EC 1.14.-.-]
* 107909224: cytochrome P450 734A1 [K15639; EC 1.14.-.-]
* 107932964: cytochrome P450 734A1-like [K15639; EC 1.14.-.-]
* 107962634: cytochrome P450 734A1 [K15639; EC 1.14.-.-]
* 107958867: cytochrome P450 711A1 [K20771; EC 1.14.-.-]
* 107886999: gamma-glutamyl peptidase 5 [K22314; EC 3.4.19.16]
* 107894173: gamma-glutamyl peptidase 5-like isoform X2 [K22314; EC 3.4.19.16]
* 107898771: gamma-glutamyl peptidase 5 [K22314; EC 3.4.19.16]
* 107907726: gamma-glutamyl peptidase 5-like [K22314; EC 3.4.19.16]
* 107920347: gamma-glutamyl peptidase 5 isoform X2 [K22314; EC 3.4.19.16]
* 107945175: gamma-glutamyl peptidase 5 [K22314; EC 3.4.19.16]
* 121204599: gamma-glutamyl peptidase 3-like isoform X1 [K22314; EC 3.4.19.16]
* 121225719: gamma-glutamyl peptidase 5-like isoform X1 [K22314; EC 3.4.19.16]
* 107931209: O-methyltransferase 1, chloroplastic [K29202; EC 2.1.1.4]
* 107946070: O-methyltransferase 1, chloroplastic [K29202; EC 2.1.1.4]
* 121204608: O-methyltransferase 1, chloroplastic-like [K29202; EC 2.1.1.4]

The pathway described above: Biosynthesis of secondary metabolites - Gossypium hirsutum (upland cotton)
KEGG pathway ghi01110

Modules complete in this genome:
* Lysine biosynthesis, DAP aminotransferase pathway, aspartate => lysine (M00527)
* Tocopherol/tocotorienol biosynthesis, homogentisate + phytyl/geranylgeranyl-PP => tocopherol/tocotorienol (M00112)
* Jasmonic acid biosynthesis (M00113)
* Valine/isoleucine biosynthesis, pyruvate => valine / 2-oxobutanoate => isoleucine (M00019)
* Cysteine biosynthesis, serine => cysteine (M00021)
* Shikimate pathway, phosphoenolpyruvate + erythrose-4P => chorismate (M00022)
* Tryptophan biosynthesis, chorismate => tryptophan (M00023)
* Riboflavin biosynthesis, plants and bacteria, GTP => riboflavin/FMN/FAD (M00125)
* Ethylene biosynthesis, methionine => ethylene (M00368)
* C10-C20 isoprenoid biosynthesis, bacteria (M00364)
* C10-C20 isoprenoid biosynthesis, plants (M00366)
* Histidine biosynthesis, PRPP => histidine (M00026)
* Tyrosine biosynthesis, chorismate => arogenate => tyrosine (M00040)
* Flavanone biosynthesis, phenylalanine => naringenin (M00137)
* Flavonoid biosynthesis, naringenin => pelargonidin (M00138)
* Monolignol biosynthesis, phenylalanine/tyrosine => monolignol (M00039)
* Castasterone biosynthesis, plants, campesterol => castasterone (M00371)
* Glyoxylate cycle (M00012)
* Abscisic acid biosynthesis, plants, 9'-cis-neoxanthin/9-cis-violaxanthin => abscisic acid (M00372)
* Ascorbate biosynthesis, plants, fructose-6P => ascorbate (M00114)
* Threonine biosynthesis, aspartate => homoserine => threonine (M00018)
* Heme biosynthesis, plants and bacteria, glutamate => heme (M00121)
* C5 isoprenoid biosynthesis, mevalonate pathway (M00095)
* C5 isoprenoid biosynthesis, non-mevalonate pathway (M00096)
* Lycopene biosynthesis, geranylgeranyl-PP => lycopene (M00097)
* Photorespiration (M00532)
* Leucine biosynthesis, 2-oxoisovalerate => 2-oxoisocaproate (M00432)
* Phenylalanine biosynthesis, chorismate => arogenate => phenylalanine (M00910)
* Gibberellin A12 biosynthesis, plants, GAPP => GA12 (M00927)
* Flavanone biosynthesis, p-coumaroyl-CoA => liquiritigenin (M00940)
* Phytosterol biosynthesis, squalene 2,3-epoxide => campesterol/sitosterol (M00917)
* Phylloquinone biosynthesis, chorismate (+ phytyl-PP) => phylloquinol (M00932)
* Plastoquinone biosynthesis, homogentisate + solanesyl-PP => plastoquinol (M00933)
* Melatonin biosynthesis, plants, tryptophan => serotonin => melatonin (M00936)
* Gibberellin A4/A1 biosynthesis, plants, GA12/GA53 => GA4/GA1 (M00928)
* Lutein biosynthesis, plants, lycopene => lutein (M01040)
* Xanthophyll cycle (M01046)
* Zeaxanthin biosynthesis, lycopene => beta-carotene => zeaxanthin (M01045)

Related pathways:
* Glycolysis / Gluconeogenesis; Citrate cycle (TCA cycle); Pentose phosphate pathway; Ascorbate and aldarate metabolism; Cutin, suberine and wax biosynthesis; Steroid biosynthesis; Ubiquinone and other terpenoid-quinone biosynthesis; Arginine biosynthesis; Purine metabolism; Caffeine metabolism; Alanine, aspartate and glutamate metabolism; Glycine, serine and threonine metabolism; Monobactam biosynthesis; Cysteine and methionine metabolism; Valine, leucine and isoleucine degradation; Valine, leucine and isoleucine biosynthesis; Lysine biosynthesis; Histidine metabolism; Tryptophan metabolism; Phenylalanine, tyrosine and tryptophan biosynthesis; Phosphonate and phosphinate metabolism; Cyanoamino acid metabolism; Starch and sucrose metabolism; Glycerophospholipid metabolism; alpha-Linolenic acid metabolism; Glyoxylate and dicarboxylate metabolism; Butanoate metabolism; Riboflavin metabolism; Pantothenate and CoA biosynthesis; Porphyrin metabolism; Terpenoid backbone biosynthesis; Monoterpenoid biosynthesis; Diterpenoid biosynthesis; Brassinosteroid biosynthesis; Carotenoid biosynthesis; Zeatin biosynthesis; Sesquiterpenoid and triterpenoid biosynthesis; Phenylpropanoid biosynthesis; Flavonoid biosynthesis; Anthocyanin biosynthesis; Isoflavonoid biosynthesis; Flavone and flavonol biosynthesis; Stilbenoid, diarylheptanoid and gingerol biosynthesis; Isoquinoline alkaloid biosynthesis; Tropane, piperidine and pyridine alkaloid biosynthesis; Betalain biosynthesis; Glucosinolate biosynthesis; Biosynthesis of various plant secondary metabolites
